Nucleotide salvage pathway in Lactobacillus iners LactinV 11V1 d
Subsystem of AGORA2 Lactobacillus iners LactinV 11V1 d, a genome-scale metabolic model of Lactobacillus iners LactinV 11V1 d, version 2.01. It holds 4 reactions and 6 genes.
Reactions are grouped by the subsystem they have in other AGORA2 strains.

1. Adenine Phosphoribosyltransferase, EC 2.4.2.7, 2.4.2.8
   Adenine + 5-Phospho-alpha-D-ribose 1-diphosphate → AMP + Diphosphate  (cytoplasm)
   Genes: HMPREF9214_RS04305 or HMPREF9214_RS02930 or WP_006730727.1

2. Guanine Phosphoribosyltransferase, EC 2.4.2.22, 2.4.2.7, 2.4.2.8
   Guanine + 5-Phospho-alpha-D-ribose 1-diphosphate → GMP + Diphosphate  (cytoplasm)
   Genes: HMPREF9214_RS00705

3. Hypoxanthine Phosphoribosyltransferase (Hypoxanthine), EC 2.4.2.8
   Hypoxanthine + 5-Phospho-alpha-D-ribose 1-diphosphate → IMP + Diphosphate  (cytoplasm)
   Genes: HMPREF9214_RS00705

4. uracil phosphoribosyltransferase, EC 2.4.2.9
   5-Phospho-alpha-D-ribose 1-diphosphate + uracil → Diphosphate + UMP  (cytoplasm)
   Genes: (HMPREF9214_RS01215 or upp) and unknown gene

Genes: HMPREF9214_RS04305, HMPREF9214_RS02930, WP_006730727.1, HMPREF9214_RS00705, HMPREF9214_RS01215, upp